A KEGG organism pathway
Organism: Sphingomonas sp. MS122 (Prokaryotes > Bacteria > Alphaproteobacteria > Sphingomonas)
Derived from the reference map by orthology, which does not show that the pathway is active here.
Only part of this genome's gene assignments is listed here.

[Reactions]
* 3-Methyl-2-oxobutanoic acid => 2-Dehydropantoate. 5,10-Methylenetetrahydrofolate + 3-Methyl-2-oxobutanoic acid + H2O <=> Tetrahydrofolate + 2-Dehydropantoate (R01226, EC 2.1.2.11). Catalysed by 3-methyl-2-oxobutanoate hydroxymethyltransferase: panB (ACO227_16130).
* Pantetheine 4'-phosphate <=> Dephospho-CoA. ATP + Pantetheine 4'-phosphate <=> Diphosphate + Dephospho-CoA (R03035, EC 2.7.7.3). Catalysed by pantetheine-phosphate adenylyltransferase: coaD (ACO227_00315).
* (R)-Pantoate + beta-Alanine => Pantothenate. ATP + (R)-Pantoate + beta-Alanine <=> AMP + Diphosphate + Pantothenate (R02473, EC 6.3.2.1). Catalysed by pantoate--beta-alanine ligase: panC (ACO227_07600).
* Pantetheine 4'-phosphate <=> Dephospho-CoA. Dephospho-CoA + H2O <=> Pantetheine 4'-phosphate + AMP (R03036, EC 3.6.1.9). Catalysed by nucleoside triphosphate diphosphatase: mazG (ACO227_15210).
* CoA + Apo-[acyl-carrier protein] => Acyl-carrier protein + Adenosine 3',5'-bisphosphate. CoA + Apo-[acyl-carrier protein] <=> Adenosine 3',5'-bisphosphate + Acyl-carrier protein (R01625, EC 2.7.8.7). Catalysed by holo-[acyl-carrier protein] synthase: acpS (ACO227_05450).
* Pyruvate => (S)-2-Acetolactate. (S)-2-Acetolactate + CO2 <=> 2 Pyruvate (R00226, EC 2.2.1.6). Catalysed by acetolactate synthase I/III small subunit: ilvN (ACO227_14920).
* (S)-2-Acetolactate => (R)-2,3-Dihydroxy-3-methylbutanoate. (R)-2,3-Dihydroxy-3-methylbutanoate + NADP+ <=> (S)-2-Acetolactate + NADPH + H+ (R04439, EC 1.1.1.86). Catalysed by ketol-acid reductoisomerase: ilvC (ACO227_14915).
* (R)-2,3-Dihydroxy-3-methylbutanoate => 3-Methyl-2-oxobutanoic acid. (R)-2,3-Dihydroxy-3-methylbutanoate <=> 3-Methyl-2-oxobutanoic acid + H2O (R04441, EC 4.2.1.9). Catalysed by dihydroxy-acid dehydratase: ilvD (ACO227_14450).

The pathway described above: Pantothenate and CoA biosynthesis - Sphingomonas sp. MS122
KEGG pathway spms00770
Class: Metabolism > Metabolism of cofactors and vitamins

[Modules complete in this genome]
* Coenzyme A biosynthesis, pantothenate => CoA (M00120)
